218496.4 (emmamglass/PATHGENN): Valine, leucine and isoleucine biosynthesis
Organism: Tropheryma whipplei TW08/27
9 reactions and 4 genes.
The model file names no subsystems; reactions are grouped by the subsystem or pathway that their identifiers have in BiGG, VMH, KEGG or MetaCyc, so a group may be only a fragment of its pathway.
Gene identifiers with a prefix, such as tws:TW566, appear to be sequence matches in KEGG and can belong to other species.

1. Acetolactate Synthase, EC 2.2.1.6
   Pyruvate + H+ + 2-Oxobutyrate ⇌ CO2 + 2-Aceto-2-hydroxybutanoate  (cytosol)
   Genes: tws:TW566 or tws:TW567

2. (S)-2-Aceto-2-hydroxybutanoate:NADP+ oxidoreductase (isomerizing), EC 1.1.1.86, 5.4.99.3
   2-Aceto-2-hydroxybutanoate ⇌ (R)-3-Hydroxy-3-methyl-2-oxopentanoate  (cytosol)
   Genes: tws:TW565

3. (R)-2,3-Dihydroxy-3-methylpentanoate:NADP+ oxidoreductase, EC 1.1.1.86
   2,3-Dihydroxy-3-methylvalerate + NADP ⇌ NADPH + H+ + (R)-3-Hydroxy-3-methyl-2-oxopentanoate  (cytosol)
   Genes: tws:TW565

4. (S)-2-acetolactate pyruvate-lyase (carboxylating), EC 2.2.1.6, 4.1.3.18
   2 Pyruvate + H+ → CO2 + (2S)-2-hydroxy-2-methyl-3-oxobutanoate  (cytosol)
   Genes: tws:TW566 or tws:TW567

5. (R)-2,3-Dihydroxy-3-methylbutanoate:NADP+ oxidoreductase (isomerizing), EC 1.1.1.86
   NADPH + H+ + (2S)-2-hydroxy-2-methyl-3-oxobutanoate ⇌ (2R)-2,3-dihydroxy-3-methylbutanoate + NADP  (cytosol)
   Genes: tws:TW565

6. (R)-2,3-Dihydroxy-3-methylbutanoate hydro-lyase, EC 4.2.1.9
   (2R)-2,3-dihydroxy-3-methylbutanoate → H2O + 3-Methyl-2-oxobutanoate  (cytosol)
   Genes: tws:TW568

7. (S)-2-Acetolactate methylmutase, EC 1.1.1.86, 5.4.99.3
   (2S)-2-hydroxy-2-methyl-3-oxobutanoate ⇌ 2-Oxo-3-hydroxyisovalerate  (cytosol)
   Genes: tws:TW565

8. (R)-2,3-Dihydroxy-3-methylbutanoate:NADP+ oxidoreductase, EC 1.1.1.86
   NADP + 2,3-Dihydroxy-isovalerate ⇌ NADPH + H+ + 2-Oxo-3-hydroxyisovalerate  (cytosol)
   Genes: tws:TW565

9. Dihydroxy-Acid Dehydratase, EC 4.2.1.9
   2,3-Dihydroxy-3-methylvalerate → H2O + 3MOP  (cytosol)
   Genes: tws:TW568

Genes: tws:TW566, tws:TW567, tws:TW565, tws:TW568